Phosphoglycerolipid metabolism in an organism or community that the file does not name
Subsystem of EaedisUSNM41457 (maureencarey/paradigm), a genome-scale metabolic model of an organism or community that the file does not name. It holds 3 reactions.
The model file names no subsystems; reactions are grouped by the subsystem or pathway that their identifiers have in BiGG, VMH, KEGG or MetaCyc, so a group may be only a fragment of its pathway.

reaction | equation | compartment | EC | gene rule | PMID
Phosphatidate phosphatase(18:1(9Z)/16:1(9Z)) | H2O + 1-(9Z)-octadecenoyl,2-(9Z)-hexadecenoyl-sn-glycerol 3-phosphate → 1,2-Diacyl-sn-glycerol (1-(9Z)-octadecenoyl,2-(9Z)-hexadecenoyl, 18:1(9Z)/16:1(9Z)) + Phosphate | cytosol | - | - | -
Phosphatidate phosphatase(18:1(9Z)/16:0) | H2O + 1-(9Z)-octadecenoyl,2-hexadecanoyl-sn-glycerol 3-phosphate → 1,2-Diacyl-sn-glycerol (1-(9Z)-octadecenoyl,2-hexadecanoyl, 18:1(9Z)/16:0) + Phosphate | cytosol | - | - | -
CDP-diacylglycerol synthase (18:1(9Z)/16:0) | CTP + H+ + 1-(9Z)-octadecenoyl,2-hexadecanoyl-sn-glycerol 3-phosphate → CDP-1-(11Z)-octadecenoyl,2-hexadecanoyl-sn-glycerol + Diphosphate | cytosol | - | - | -